Glycerophospholipid metabolism in an organism or community that the file does not name
Subsystem of Skeletal Muscle ['T3(81438)'] (ACabbia/tissueModels-distance), a genome-scale metabolic model of an organism or community that the file does not name. It holds 24 reactions and 50 genes.
The model file names no subsystems; reactions are grouped by the subsystem or pathway that their identifiers have in BiGG, VMH, KEGG or MetaCyc, so a group may be only a fragment of its pathway.

1. Diacylglycerol phosphate kinase (homo sapiens) (DAGK_hs)
   ATP(4-) + diglyceride <-> ADP(3-) + H+ + phosphatidate(2-)  (cytoplasm)
   Genes: HGNC:2849 or HGNC:2850 or HGNC:2851 or HGNC:2852 or HGNC:2853 or HGNC:2854 or HGNC:2855 or HGNC:2856 or HGNC:2857

2. phosphatidate cytidylyltransferase (CDS)
   CTP(4-) + H+ + phosphatidate(2-) -> CDP-diacylglycerol(2-) + diphosphate(3-)  (cytoplasm)
   Genes: HGNC:1800 or HGNC:1801

3. phosphatidylinositol synthase (Homo sapiens) (CDIPTr)
   CDP-diacylglycerol(2-) + myo-inositol <-> CMP(2-) + H+ + 1-phosphatidyl-1D-myo-inositol(1-)  (cytoplasm)
   Genes: HGNC:1769

4. phosphatidylinositol 4-kinase (PIK4)
   ATP(4-) + 1-phosphatidyl-1D-myo-inositol(1-) -> ADP(3-) + H+ + 1-phosphatidyl-1D-myo-inositol 4-phosphate(3-)  (cytoplasm)
   Genes: HGNC:30031 or HGNC:8983 or HGNC:8984

5. phosphatidylinositol 4-phosphate 5-kinase (PI4P5K)
   ATP(4-) + 4 H+ + 1-phosphatidyl-1D-myo-inositol 4-phosphate(3-) -> ADP(3-) + 1-phosphatidyl-1D-myo-inositol 4,5-bisphosphate  (cytoplasm)
   Genes: HGNC:23785 or HGNC:23785 or HGNC:8994 or HGNC:8996 or HGNC:8995 or HGNC:23785

6. phosphatidyl-CMP: glycerophosphate phosphatidyltransferase (PGPPT)
   CDP-diacylglycerol(2-) + sn-glycerol 3-phosphate(2-) + 2 H+ -> CMP(2-) + phosphatidylglycerol phosphate  (cytoplasm)
   Genes: HGNC:30029

7. Phosphatidylglycerol phosphate phosphatase (homo sapiens) (PGPP_hs)
   H2O + phosphatidylglycerol phosphate -> 3 H+ + phosphatidylglycerol(1-) + phosphate  (cytoplasm)
   Genes: HGNC:26965

8. RE3301 (RE3301C)
   H2O + phosphatidyl-L-serine(1-) <-> H+ + phosphatidate(2-) + L-serine  (cytoplasm)
   Genes: HGNC:9068

9. Phosphatidylserine synthase homo sapiens (PSSA1_hs)
   phosphatidylcholine + L-serine <-> choline + phosphatidyl-L-serine(1-)  (cytoplasm)
   Genes: HGNC:9587

10. Choline kinase (CHOLK), EC 2.7.1.32
   ATP(4-) + choline -> ADP(3-) + choline phosphate(1-) + H+  (cytoplasm)
   Genes: HGNC:1937 or HGNC:1938

11. choline phosphate cytididyltransferase (CHLPCTD), EC 2.7.7.15
   choline phosphate(1-) + CTP(4-) + H+ -> CDP-choline + diphosphate(3-)  (cytoplasm)
   Genes: HGNC:8754 or HGNC:8755

12. choline phosphotransferase (CEPTC)
   CDP-choline + diglyceride -> CMP(2-) + H+ + phosphatidylcholine  (cytoplasm)
   Genes: HGNC:17852 or HGNC:24289

13. choline phosphatase (PCHOLP_hs)
   H2O + phosphatidylcholine -> choline + H+ + phosphatidate(2-)  (cytoplasm)
   Genes: HGNC:9067 or HGNC:9068

14. phospholipase A2 (PLA2_2)
   H2O + phosphatidylcholine -> fatty acid anion + H+ + 1-lysophosphatidylcholine  (cytoplasm)
   Genes: HGNC:17934 or HGNC:18554 or HGNC:24791 or HGNC:30040 or HGNC:9031 or HGNC:9035 or HGNC:9036 or HGNC:9038 or HGNC:9039

15. Phosphatidylserine synthase homo sapiens (PSSA2_hs)
   phosphatidylethanolamine + L-serine <-> ethanolaminium(1+) + phosphatidyl-L-serine(1-)  (cytoplasm)
   Genes: HGNC:15463

16. ethanolamine phosphate phosphatase (ETHP), EC 3.1.3.75
   O-phosphonatoethanaminium(1-) + H2O -> ethanolaminium(1+) + phosphate  (cytoplasm)
   Genes: HGNC:16815

17. glycerol-3-phosphate dehydrogenase (NAD) (G3PD1), EC 1.1.1.8, 1.1.1.94
   sn-glycerol 3-phosphate(2-) + NAD(1-) <-> glycerone phosphate(2-) + H+ + NADH(2-)  (cytoplasm)
   Genes: HGNC:4455

18. phospholipase A2 (PLA2_2e)
   H2O + phosphatidylcholine -> fatty acid anion + H+ + 1-lysophosphatidylcholine  (extracellular space)
   Genes: HGNC:13414 or HGNC:18554 or HGNC:30040 or HGNC:9029 or HGNC:9030 or HGNC:9031 or HGNC:9033 or HGNC:9038

19. Phosphatidylserine decarboxylase (PSDm_hs)
   H+ + phosphatidyl-L-serine(1-) -> CO2 + phosphatidylethanolamine  (mitochondrion)
   Genes: HGNC:8999

20. phosphatidylethanolamine N-methyltransferase (PETOHMm_hs)
   3 S-adenosyl-L-methionine + phosphatidylethanolamine -> 3 S-adenosyl-L-homocysteine + 3 H+ + phosphatidylcholine  (mitochondrion)
   Genes: HGNC:8830

21. choline phosphatase (PCHOLPm_hs)
   H2O + phosphatidylcholine -> choline + H+ + phosphatidate(2-)  (mitochondrion)
   Genes: HGNC:9067

22. phosphatidate cytidylyltransferase (CDSm)
   CTP(4-) + H+ + phosphatidate(2-) -> CDP-diacylglycerol(2-) + diphosphate(3-)  (mitochondrion)
   Genes: HGNC:1800 or HGNC:1801

23. Glycerol:NADP+ oxidoreductase Glycerolipid metabolism EC:1.1.1.2 EC:1.1.1.72 (r0245)
   glycerol + NADP(3-) <-> D-glyceraldehyde + H+ + NADPH(4-)  (cytoplasm)
   Genes: HGNC:380 or HGNC:381

24. S-Adenosyl-L-methionine:ethanolamine-phosphate N-methyltransferase Glycerophospholipid metabolism EC:2.1.1.103 (r0480)
   S-adenosyl-L-methionine + O-phosphonatoethanaminium(1-) <-> N-methylethanolaminium phosphate(1-) + S-adenosyl-L-homocysteine + H+  (cytoplasm)